AGORA2 Bacillus subtilis subsp subtilis str NCIB 3610: Beta-alanine metabolism
Organism: Bacillus subtilis subsp subtilis str NCIB 3610
4 reactions and 6 genes.

reaction | equation | compartment | EC | gene rule | PMID
Aminobutyraldehyde Dehydrogenase | 4-Aminobutanal + H2O + NAD+ -> 4-Aminobutanoate + 2 H+ + NADH | cytosol | 1.2.1.-, 1.2.1.19, 1.2.1.3 | BS3610_RS11410 or BS3610_RS21705 or BS3610_RS04910 or BS3610_RS21260 or BS3610_RS22235 | -
4-Aminobutyraldehyde:nad[c]+ oxidoreductase | 4-Aminobutanal + H2O + NADP+ <-> 4-Aminobutanoate + 2 H+ + NADPH | cytosol | 1.2.1.3 | BS3610_RS21260 or BS3610_RS22235 or BS3610_RS21705 or BS3610_RS11410 or BS3610_RS04910 | -
Aspartate 1-Decarboxylase | L-aspartate + H+ -> beta-alanine + CO2 | cytosol | 4.1.1.11, 4.1.1.15 | 535026.3.2392.peg | -
Beta-Aminopropion Aldehyde:NAD+ Oxidoreductase | beta-Aminopropion aldehyde + H2O + NAD+ -> beta-alanine + 2 H+ + NADH | cytosol | - | BS3610_RS21260 or BS3610_RS22235 or BS3610_RS04910 or BS3610_RS21705 or BS3610_RS11410 | -

Genes: BS3610_RS11410, BS3610_RS21705, BS3610_RS04910, BS3610_RS21260, BS3610_RS22235, 535026.3.2392.peg